A KEGG organism pathway
Organism: Novosphingobium sp. ES2-1 (Prokaryotes > Bacteria > Alphaproteobacteria > Novosphingobium)
The steps and any description are KEGG's general ones. This genome's genes are matched to them by orthology.
Only part of this genome's gene assignments is listed here.

Reaction sequence 1:
Step 1: Oxaloacetate + Acetyl-CoA => Citrate. Citrate + CoA <=> Acetyl-CoA + H2O + Oxaloacetate (R00351, EC 2.3.3.1). Catalysed by citrate synthase: IM701_06940.
Step 2: Citrate => Isocitrate. Citrate <=> cis-Aconitate + H2O (R01325, EC 4.2.1.3). Catalysed by aconitate hydratase A / 2-methylisocitrate dehydratase: acnA (IM701_14195). Then: Isocitrate <=> cis-Aconitate + H2O (R01900, EC 4.2.1.3). Catalysed by aconitate hydratase A / 2-methylisocitrate dehydratase: acnA. Alternatively: Citrate <=> Isocitrate (R01324, EC 4.2.1.3). Catalysed by aconitate hydratase A / 2-methylisocitrate dehydratase: acnA.
Step 3: Isocitrate => 2-Oxoglutarate. Isocitrate + NADP+ <=> Oxalosuccinate + NADPH + H+ (R01899, EC 1.1.1.42). Catalysed by isocitrate dehydrogenase: IM701_11700. Then: Oxalosuccinate <=> 2-Oxoglutarate + CO2 (R00268, EC 1.1.1.42). Catalysed by isocitrate dehydrogenase: IM701_11700. Alternatively: Isocitrate + NADP+ <=> 2-Oxoglutarate + CO2 + NADPH + H+ (R00267, EC 1.1.1.42). Catalysed by isocitrate dehydrogenase: IM701_11700.

Reaction sequence 2:
Step 1: L-Glutamate => N-Acetyl-L-glutamate. Acetyl-CoA + L-Glutamate <=> CoA + N-Acetyl-L-glutamate (R00259, EC 2.3.1.1). Catalysed by glutamate N-acetyltransferase / amino-acid N-acetyltransferase: argJ (IM701_07975).
Step 2: N-Acetyl-L-glutamate => N-Acetyl-L-glutamate 5-phosphate. ATP + N-Acetyl-L-glutamate <=> ADP + N-Acetyl-L-glutamate 5-phosphate (R02649, EC 2.7.2.8). Catalysed by acetylglutamate kinase: argB (IM701_00470).
Step 3: N-Acetyl-L-glutamate 5-phosphate => N-Acetyl-L-glutamate 5-semialdehyde. N-Acetyl-L-glutamate 5-semialdehyde + Orthophosphate + NADP+ <=> N-Acetyl-L-glutamate 5-phosphate + NADPH + H+ (R03443, EC 1.2.1.38). Catalysed by N-acetyl-gamma-glutamyl-phosphate reductase: argC (IM701_11140).
Step 4: N-Acetyl-L-glutamate 5-semialdehyde => N-Acetylornithine. N-Acetylornithine + 2-Oxoglutarate <=> N-Acetyl-L-glutamate 5-semialdehyde + L-Glutamate (R02283, EC 2.6.1.11). Catalysed by acetylornithine/N-succinyldiaminopimelate aminotransferase: IM701_02825.
Step 5: N-Acetylornithine => L-Ornithine. N-Acetylornithine + L-Glutamate <=> L-Ornithine + N-Acetyl-L-glutamate (R02282, EC 2.3.1.35). Catalysed by glutamate N-acetyltransferase / amino-acid N-acetyltransferase: argJ.

Reaction sequence 3:
Step 1: 3-Methyl-2-oxobutanoic acid + Acetyl-CoA => alpha-Isopropylmalate. alpha-Isopropylmalate + CoA <=> Acetyl-CoA + 3-Methyl-2-oxobutanoic acid + H2O (R01213, EC 2.3.3.13). Catalysed by 2-isopropylmalate synthase: leuA (IM701_06115).
Step 2: alpha-Isopropylmalate => (2R,3S)-3-Isopropylmalate. alpha-Isopropylmalate <=> 2-Isopropylmaleate + H2O (R03968, EC 4.2.1.33). Catalysed by 3-isopropylmalate/(R)-2-methylmalate dehydratase large subunit: leuC (IM701_10840); 3-isopropylmalate/(R)-2-methylmalate dehydratase small subunit: leuD (IM701_10815), leuD (IM701_17515). Then: (2R,3S)-3-Isopropylmalate <=> 2-Isopropylmaleate + H2O (R04001, EC 4.2.1.33). Catalysed by 3-isopropylmalate/(R)-2-methylmalate dehydratase large subunit: leuC; 3-isopropylmalate/(R)-2-methylmalate dehydratase small subunit: leuD.
Step 3: (2R,3S)-3-Isopropylmalate => 4-Methyl-2-oxopentanoate. (2R,3S)-3-Isopropylmalate + NAD+ <=> (2S)-2-Isopropyl-3-oxosuccinate + NADH + H+ (R04426, EC 1.1.1.85). Catalysed by 3-isopropylmalate dehydrogenase: leuB (IM701_01490). Then: 4-Methyl-2-oxopentanoate + CO2 <=> (2S)-2-Isopropyl-3-oxosuccinate (R01652). Non-enzymatic.

Reaction sequence 4:
Step 1: Pyruvate => (S)-2-Acetolactate. (S)-2-Acetolactate + CO2 <=> 2 Pyruvate (R00226, EC 2.2.1.6). Catalysed by acetolactate synthase I/II/III large subunit: IM701_05550, ilvB (IM701_06145).
Step 2: (S)-2-Acetolactate <=> 3-Hydroxy-3-methyl-2-oxobutanoic acid (R05071, EC 1.1.1.86). Catalysed by ketol-acid reductoisomerase: ilvC (IM701_06135).
Step 3: 3-Hydroxy-3-methyl-2-oxobutanoic acid => (R)-2,3-Dihydroxy-3-methylbutanoate. (R)-2,3-Dihydroxy-3-methylbutanoate + NADP+ <=> 3-Hydroxy-3-methyl-2-oxobutanoic acid + NADPH + H+ (R04440, EC 1.1.1.86). Catalysed by ketol-acid reductoisomerase: ilvC.
- Alternative to steps 2-3: (S)-2-Acetolactate => (R)-2,3-Dihydroxy-3-methylbutanoate. (R)-2,3-Dihydroxy-3-methylbutanoate + NADP+ <=> (S)-2-Acetolactate + NADPH + H+ (R04439, EC 1.1.1.86). Catalysed by ketol-acid reductoisomerase: ilvC.
Step 4: (R)-2,3-Dihydroxy-3-methylbutanoate => 3-Methyl-2-oxobutanoic acid. (R)-2,3-Dihydroxy-3-methylbutanoate <=> 3-Methyl-2-oxobutanoic acid + H2O (R04441, EC 4.2.1.9). Catalysed by dihydroxy-acid dehydratase: ilvD (IM701_08870).
Step 5: 3-Methyl-2-oxobutanoic acid <=> L-Valine. L-Valine + 2-Oxoglutarate <=> 3-Methyl-2-oxobutanoic acid + L-Glutamate (R01214, EC 2.6.1.42). Catalysed by branched-chain amino acid aminotransferase: IM701_01435.
Step 6: New starting compound: 2-Oxobutanoate => (S)-2-Aceto-2-hydroxybutanoate. Pyruvate + 2-Oxobutanoate <=> (S)-2-Aceto-2-hydroxybutanoate + CO2 (R08648, EC 2.2.1.6). Catalysed by acetolactate synthase I/II/III large subunit: IM701_05550, ilvB.
Step 7: (S)-2-Aceto-2-hydroxybutanoate <=> (R)-3-Hydroxy-3-methyl-2-oxopentanoate (R05069, EC 1.1.1.86). Catalysed by ketol-acid reductoisomerase: ilvC.
Step 8: (R)-3-Hydroxy-3-methyl-2-oxopentanoate => (R)-2,3-Dihydroxy-3-methylpentanoate. (R)-2,3-Dihydroxy-3-methylpentanoate + NADP+ <=> (R)-3-Hydroxy-3-methyl-2-oxopentanoate + NADPH + H+ (R05068, EC 1.1.1.86). Catalysed by ketol-acid reductoisomerase: ilvC.
Step 9: (R)-2,3-Dihydroxy-3-methylpentanoate => (S)-3-Methyl-2-oxopentanoic acid. (R)-2,3-Dihydroxy-3-methylpentanoate <=> (S)-3-Methyl-2-oxopentanoic acid + H2O (R05070, EC 4.2.1.9). Catalysed by dihydroxy-acid dehydratase: ilvD.
Step 10: (S)-3-Methyl-2-oxopentanoic acid <=> L-Isoleucine. L-Isoleucine + 2-Oxoglutarate <=> (S)-3-Methyl-2-oxopentanoic acid + L-Glutamate (R02199, EC 2.6.1.42). Catalysed by branched-chain amino acid aminotransferase: IM701_01435.

Reaction sequence 5 (genes listed for only part of it):
Step 1: Pyruvate => (R)-2-Methylmalate. Reaction R07399.
Step 2: (R)-2-Methylmalate => 2-Methylmaleate. (R)-2-Methylmalate <=> 2-Methylmaleate + H2O (R03896, EC 4.2.1.35). Catalysed by 3-isopropylmalate/(R)-2-methylmalate dehydratase large subunit: leuC; 3-isopropylmalate/(R)-2-methylmalate dehydratase small subunit: leuD.
Step 3: 2-Methylmaleate => D-erythro-3-Methylmalate. 2-Methylmaleate + H2O <=> D-erythro-3-Methylmalate (R03898, EC 4.2.1.35). Catalysed by 3-isopropylmalate/(R)-2-methylmalate dehydratase large subunit: leuC; 3-isopropylmalate/(R)-2-methylmalate dehydratase small subunit: leuD.
Step 4: D-erythro-3-Methylmalate => 2-Oxobutanoate. 2-Oxobutanoate + CO2 + NADH + H+ <=> D-erythro-3-Methylmalate + NAD+ (R00994, EC 1.1.1.85). Catalysed by 3-isopropylmalate dehydrogenase: leuB.

Further reactions:
- L-Aspartate => 4-Phospho-L-aspartate. ATP + L-Aspartate <=> ADP + 4-Phospho-L-aspartate (R00480, EC 2.7.2.4). Catalysed by aspartate kinase: IM701_14610.
- 4-Phospho-L-aspartate => L-Aspartate 4-semialdehyde. L-Aspartate 4-semialdehyde + Orthophosphate + NADP+ <=> 4-Phospho-L-aspartate + NADPH + H+ (R02291, EC 1.2.1.11). Catalysed by aspartate-semialdehyde dehydrogenase: IM701_10330.
- Links 2-Oxoglutarate + L-Phenylalanine and L-Glutamate + Phenylpyruvate. L-Phenylalanine + 2-Oxoglutarate <=> Phenylpyruvate + L-Glutamate (R00694, EC 2.6.1.1). Catalysed by aspartate aminotransferase: IM701_01290.
- Links 2-Oxoglutarate + L-Tyrosine and L-Glutamate + 3-(4-Hydroxyphenyl)pyruvate. L-Tyrosine + 2-Oxoglutarate <=> 3-(4-Hydroxyphenyl)pyruvate + L-Glutamate (R00734, EC 2.6.1.1). Catalysed by aspartate aminotransferase: IM701_01290.
- 2-Oxoglutarate => Succinyl-CoA. 2 Reduced ferredoxin + Succinyl-CoA + CO2 + 2 H+ <=> 2 Oxidized ferredoxin + 2-Oxoglutarate + CoA (R01197, EC 1.2.7.11, 1.2.7.3). Catalysed by 2-oxoglutarate/2-oxoacid ferredoxin oxidoreductase subunit alpha: IM701_09000; 2-oxoglutarate/2-oxoacid ferredoxin oxidoreductase subunit beta: IM701_08995.
- 2-Oxoglutarate => Succinyl-CoA. 2-Oxoglutarate + CoA + NAD+ <=> Succinyl-CoA + CO2 + NADH + H+ (R08549, EC 1.2.1.105). Catalysed by 2-oxoglutarate dehydrogenase E1 component: IM701_10775; dihydrolipoyl dehydrogenase: lpdA (IM701_07145), lpdA (IM701_10785); 2-oxoglutarate dehydrogenase E2 component (dihydrolipoamide succinyltransferase): odhB (IM701_10780).
- 2-Oxoadipate => Glutaryl-CoA. 2-Oxoadipate + CoA + NAD+ <=> Glutaryl-CoA + CO2 + NADH + H+ (R01933, EC 1.2.1.-). Catalysed by dihydrolipoyl dehydrogenase: lpdA; 2-oxoglutarate dehydrogenase E2 component (dihydrolipoamide succinyltransferase): odhB.
- Pyruvate => Acetyl-CoA. Pyruvate + CoA + NAD+ <=> Acetyl-CoA + CO2 + NADH + H+ (R00209, EC 1.2.1.104). Catalysed by pyruvate dehydrogenase E1 component subunit alpha: pdhA (IM701_08185); pyruvate dehydrogenase E1 component subunit beta: IM701_08180; dihydrolipoyl dehydrogenase: lpdA; pyruvate dehydrogenase E2 component (dihydrolipoyllysine-residue acetyltransferase): IM701_07155, IM701_17435.
- Pyruvate => Acetyl-CoA. 2 Reduced ferredoxin + Acetyl-CoA + CO2 + 2 H+ <=> 2 Oxidized ferredoxin + Pyruvate + CoA (R01196, EC 1.2.7.11). Catalysed by 2-oxoglutarate/2-oxoacid ferredoxin oxidoreductase subunit alpha: IM701_09000; 2-oxoglutarate/2-oxoacid ferredoxin oxidoreductase subunit beta: IM701_08995.
- 3-Methyl-2-oxobutanoic acid => 2-Methylpropanoyl-CoA. 3-Methyl-2-oxobutanoic acid + CoA + NAD+ <=> 2-Methylpropanoyl-CoA + CO2 + NADH + H+ (R01210, EC 1.2.1.25). Catalysed by 2-oxoisovalerate dehydrogenase E1 component subunit alpha: IM701_07375; 2-oxoisovalerate dehydrogenase E1 component subunit beta: IM701_07370; dihydrolipoyl dehydrogenase: lpdA; 2-oxoisovalerate dehydrogenase E2 component (dihydrolipoyl transacylase): IM701_07365; 2-oxoisovalerate dehydrogenase E1 component: IM701_03880.
- 2-Oxobutanoate <=> (S)-2-Aminobutanoate. (S)-2-Aminobutanoate + 2-Oxoglutarate <=> 2-Oxobutanoate + L-Glutamate (R10991, EC 2.6.1.42). Catalysed by branched-chain amino acid aminotransferase: IM701_01435.
- (S)-3-Methyl-2-oxopentanoic acid => (S)-2-Methylbutanoyl-CoA. (S)-3-Methyl-2-oxopentanoic acid + CoA + NAD+ <=> (S)-2-Methylbutanoyl-CoA + CO2 + NADH + H+ (R03171, EC 1.2.1.25). Catalysed by 2-oxoisovalerate dehydrogenase E1 component subunit alpha: IM701_07375; 2-oxoisovalerate dehydrogenase E1 component subunit beta: IM701_07370; dihydrolipoyl dehydrogenase: lpdA; 2-oxoisovalerate dehydrogenase E2 component (dihydrolipoyl transacylase): IM701_07365; 2-oxoisovalerate dehydrogenase E1 component: IM701_03880.
- Oxaloacetate <=> L-Aspartate. L-Aspartate + 2-Oxoglutarate <=> Oxaloacetate + L-Glutamate (R00355, EC 2.6.1.1). Catalysed by aspartate aminotransferase: IM701_01290.
- alpha-Isopropylmalate => (2R,3S)-3-Isopropylmalate. (2R,3S)-3-Isopropylmalate <=> alpha-Isopropylmalate (R10170, EC 4.2.1.33). Catalysed by 3-isopropylmalate/(R)-2-methylmalate dehydratase large subunit: leuC; 3-isopropylmalate/(R)-2-methylmalate dehydratase small subunit: leuD.
- (2R,3S)-3-Isopropylmalate => 4-Methyl-2-oxopentanoate. (2R,3S)-3-Isopropylmalate + NAD+ <=> 4-Methyl-2-oxopentanoate + CO2 + NADH + H+ (R10052, EC 1.1.1.85). Catalysed by 3-isopropylmalate dehydrogenase: leuB.
- 4-Methyl-2-oxopentanoate <=> L-Leucine. L-Leucine + 2-Oxoglutarate <=> 4-Methyl-2-oxopentanoate + L-Glutamate (R01090, EC 2.6.1.42). Catalysed by branched-chain amino acid aminotransferase: IM701_01435.
- 4-Methyl-2-oxopentanoate => 3-Methylbutanoyl-CoA. 4-Methyl-2-oxopentanoate + CoA + NAD+ <=> 3-Methylbutanoyl-CoA + CO2 + NADH + H+ (R01651, EC 1.2.1.25). Catalysed by 2-oxoisovalerate dehydrogenase E1 component subunit alpha: IM701_07375; 2-oxoisovalerate dehydrogenase E1 component subunit beta: IM701_07370; dihydrolipoyl dehydrogenase: lpdA; 2-oxoisovalerate dehydrogenase E2 component (dihydrolipoyl transacylase): IM701_07365; 2-oxoisovalerate dehydrogenase E1 component: IM701_03880.
- 2-(2'-Methylthio)ethylmalic acid <=> 3-(2'-Methylthio)ethylmalic acid (R08620, EC 4.2.1.170). Catalysed by 3-isopropylmalate/(R)-2-methylmalate dehydratase large subunit: leuC.
- Links 2-Oxo-5-methylthiopentanoic acid and Homomethionine. 2-Oxo-5-methylthiopentanoic acid + L-Amino acid <=> Homomethionine + 2-Oxo acid (R08622, EC 2.6.1.-). Catalysed by branched-chain amino acid aminotransferase: IM701_01435.
- 2-(3'-Methylthio)propylmalic acid <=> 3-(3'-Methylthio)propylmalic acid (R08624, EC 4.2.1.170). Catalysed by 3-isopropylmalate/(R)-2-methylmalate dehydratase large subunit: leuC.
- Links 2-Oxo-6-methylthiohexanoic acid and Dihomomethionine. 2-Oxo-6-methylthiohexanoic acid + L-Amino acid <=> Dihomomethionine + 2-Oxo acid (R08626, EC 2.6.1.-). Catalysed by branched-chain amino acid aminotransferase: IM701_01435.
- 2-(4'-Methylthio)butylmalic acid <=> 3-(4'-Methylthio)butylmalic acid (R08628, EC 4.2.1.170). Catalysed by 3-isopropylmalate/(R)-2-methylmalate dehydratase large subunit: leuC.
- 2-(5'-Methylthio)pentylmalic acid <=> 3-(5'-Methylthio)pentylmalic acid (R08634, EC 4.2.1.170). Catalysed by 3-isopropylmalate/(R)-2-methylmalate dehydratase large subunit: leuC.
- 2-(6'-Methylthio)hexylmalic acid <=> 3-(6'-Methylthio)hexylmalic acid (R08641, EC 4.2.1.170). Catalysed by 3-isopropylmalate/(R)-2-methylmalate dehydratase large subunit: leuC.
- 2-(7'-Methylthio)heptylmalic acid <=> 3-(7'-Methylthio)heptylmalic acid (R08645, EC 4.2.1.170). Catalysed by 3-isopropylmalate/(R)-2-methylmalate dehydratase large subunit: leuC.

This pathway is 2-Oxocarboxylic acid metabolism - Novosphingobium sp. ES2-1.
KEGG pathway novo01210
Class: Pathway map

2-Oxocarboxylic acids, also called 2-oxo acids and alpha-keto acids, are the most elementary set of metabolites that includes pyruvate (2-oxopropanoate), 2-oxobutanoate, oxaloacetate (2-oxosuccinate) and 2-oxoglutarate. This diagram illustrates the architecture of chain extension and modification reaction modules for 2-oxocarboxylic acids. The chain extension module RM001 is a tricarboxylic pathway where acetyl-CoA derived carbon is used to extend the chain length by one. The chain modification modules RM002 (including RM032) and RM033, together with a reductive amination step (RC00006 or RC00036), generate basic and branched-chain amino acids, respectively. The modification module RM030 is used in the biosynthesis of glucosinolates, a class of plant secondary metabolites, for conversion to oxime followed by addition of thio-glucose moiety. Furthermore, the chain extension from 2-oxoadipate to 2-oxosuberate is followed by coenzyme B biosynthesis in methonogenic archaea.

Modules complete in this genome:
- Ornithine biosynthesis, glutamate => ornithine (M00028)
- Citrate cycle, first carbon oxidation, oxaloacetate => 2-oxoglutarate (M00010)
- Citrate cycle, second carbon oxidation, 2-oxoglutarate => oxaloacetate (M00011)
- Leucine biosynthesis, 2-oxoisovalerate => 2-oxoisocaproate (M00432)
- Pyruvate oxidation, pyruvate => acetyl-CoA (M00307)
